One subsystem of reduced_model_S3 (LewisLabUCSD/iCHO3K), a genome-scale metabolic model of an organism or community that the file does not name: 44 reactions and 13 genes.

1. chondroitin sulfate A proteoglycan protease, lysosome (endosome)
   h2o + chondroitin sulfate a (galnac4s-glca) proteoglycan => protein-linked serine residue (glycosaminoglycan attachment site) + chondroitin sulfate a (galnac4s-glca), free chain  (lysosome)
   Genes: Hyal1

2. Beta-N-Acetylhexosaminidase A, Lysosomal
   2 h2o + chondroitin sulfate a (galnac4s-glca), free chain => H+ + sulfate + n-acetyl-d-galactosamine + chondroitin sulfate a (galnac4s-glca), degradation product 2  (lysosome)
   Genes: Hexa or (Hexa and LOC100756663 and LOC100756951 and LOC100766960)

3. beta-glucuronidase, lysosomal
   h2o + chondroitin sulfate a (galnac4s-glca), degradation product 2 => d-glucuronate + chondroitin sulfate a (galnac4s-glca), degradation product 3  (lysosome)
   Genes: Gusb

4. N-acetylgalactosamine-4-sulfatase, lysosomal
   h2o + chondroitin sulfate a (galnac4s-glca), degradation product 3 <=> H+ + sulfate + chondroitin sulfate a (galnac4s-glca), degradation product 4  (lysosome)
   Genes: Arsb

5. beta-N-acetylhexosaminidase, lysosomal
   h2o + chondroitin sulfate a (galnac4s-glca), degradation product 4 => n-acetyl-d-galactosamine + chondroitin sulfate a (galnac4s-glca), degradation product 5  (lysosome)
   Genes: Hexa or (Hexa and LOC100756663 and LOC100756951 and LOC100766960)

6. degradation of proteoglycan linkage region, lysosomal
   4 h2o + chondroitin sulfate a (galnac4s-glca), degradation product 5 => H+ + 2 d-galactose + d-glucuronate + sulfate + aldehydo-d-xylose  (lysosome)

7. N-acetylgalactosamine-4-sulfatase, lysosomal
   h2o + chondroitin sulfate a (galnac4s-glca), free chain <=> H+ + sulfate + chondroitin sulfate a (galnac4s-glca), degradation product 1  (lysosome)
   Genes: Arsb

8. beta-N-acetylhexosaminidase, lysosomal
   h2o + chondroitin sulfate a (galnac4s-glca), degradation product 1 => n-acetyl-d-galactosamine + chondroitin sulfate a (galnac4s-glca), degradation product 2  (lysosome)
   Genes: Hexa or (Hexa and LOC100756663 and LOC100756951 and LOC100766960)

9. N-acetylgalactosamine-4-sulfatase, lysosomal
   h2o + chondroitin sulfate b / dermatan sulfate (idoa2s-galnac4s), free chain <=> H+ + sulfate + chondroitin sulfate b / dermatan sulfate (idoa2s-galnac4s), degradation product 1  (lysosome)
   Genes: Arsb

10. beta-N-acetylhexosaminidase, lysosomal
   h2o + chondroitin sulfate b / dermatan sulfate (idoa2s-galnac4s), degradation product 1 => n-acetyl-d-galactosamine + chondroitin sulfate b / dermatan sulfate (idoa2s-galnac4s), degradation product 2  (lysosome)
   Genes: Hexa or (Hexa and LOC100756663 and LOC100756951 and LOC100766960)

11. iduronate-2-sulfatase, lysosomal
   h2o + chondroitin sulfate b / dermatan sulfate (idoa2s-galnac4s), degradation product 2 => H+ + sulfate + chondroitin sulfate b / dermatan sulfate (idoa2s-galnac4s), degradation product 3  (lysosome)
   Genes: Ids

12. alpha-L-iduronidase, lysosomal
   h2o + chondroitin sulfate b / dermatan sulfate (idoa2s-galnac4s), degradation product 3 => l-iduronate + chondroitin sulfate a (galnac4s-glca), degradation product 3  (lysosome)
   Genes: Idua

13. N-acetylgalactosamine-4-sulfatase, lysosomal
   h2o + chondroitin sulfate e (galnac4,6dis-glca), free chain <=> H+ + sulfate + chondroitin sulfate e (galnac4,6dis-glca), degradation product 1  (lysosome)
   Genes: Arsb

14. N-acetylgalactosamine-6-sulfatase, lysosomal
   h2o + chondroitin sulfate e (galnac4,6dis-glca), degradation product 1 <=> H+ + sulfate + chondroitin sulfate e (galnac4,6dis-glca), degradation product 2  (lysosome)
   Genes: Ctsa and Glb1 and Galns and Neu1

15. beta-N-acetylhexosaminidase, lysosomal
   h2o + chondroitin sulfate e (galnac4,6dis-glca), degradation product 2 => n-acetyl-d-galactosamine + chondroitin sulfate e (galnac4,6dis-glca), degradation product 3  (lysosome)
   Genes: Hexa or (Hexa and LOC100756663 and LOC100756951 and LOC100766960)

16. beta-glucuronidase, lysosomal
   h2o + chondroitin sulfate e (galnac4,6dis-glca), degradation product 3 => d-glucuronate + chondroitin sulfate e (galnac4,6dis-glca), degradation product 4  (lysosome)
   Genes: Gusb

17. Beta-N-Acetylhexosaminidase A, Lysosomal
   3 h2o + chondroitin sulfate e (galnac4,6dis-glca), degradation product 4 => 2 H+ + 2 sulfate + n-acetyl-d-galactosamine + chondroitin sulfate e (galnac4,6dis-glca), degradation product 7  (lysosome)
   Genes: Hexa or (Hexa and LOC100756663 and LOC100756951 and LOC100766960)

18. degradation of proteoglycan linkage region, lysosomal
   5 h2o + chondroitin sulfate e (galnac4,6dis-glca), degradation product 7 => 2 H+ + 2 d-galactose + d-glucuronate + 2 sulfate + aldehydo-d-xylose  (lysosome)

19. N-acetylgalactosamine-4-sulfatase, lysosomal
   h2o + chondroitin sulfate e (galnac4,6dis-glca), degradation product 4 <=> H+ + sulfate + chondroitin sulfate e (galnac4,6dis-glca), degradation product 5  (lysosome)
   Genes: Arsb

20. N-acetylgalactosamine-6-sulfatase, lysosomal
   h2o + chondroitin sulfate e (galnac4,6dis-glca), degradation product 5 <=> H+ + sulfate + chondroitin sulfate e (galnac4,6dis-glca), degradation product 6  (lysosome)
   Genes: Ctsa and Glb1 and Galns and Neu1

21. beta-N-acetylhexosaminidase, lysosomal
   h2o + chondroitin sulfate e (galnac4,6dis-glca), degradation product 6 => n-acetyl-d-galactosamine + chondroitin sulfate e (galnac4,6dis-glca), degradation product 7  (lysosome)
   Genes: Hexa or (Hexa and LOC100756663 and LOC100756951 and LOC100766960)

22. N-acetylgalactosamine-6-sulfatase, lysosomal
   h2o + chondroitin sulfate c (galnac6s-glca), free chain <=> H+ + sulfate + chondroitin sulfate c (galnac6s-glca), degradation product 1  (lysosome)
   Genes: Ctsa and Glb1 and Galns and Neu1

23. beta-N-acetylhexosaminidase, lysosomal
   h2o + chondroitin sulfate c (galnac6s-glca), degradation product 1 => n-acetyl-d-galactosamine + chondroitin sulfate c (galnac6s-glca), degradation product 2  (lysosome)
   Genes: Hexa or (Hexa and LOC100756663 and LOC100756951 and LOC100766960)

24. beta-glucuronidase, lysosomal
   h2o + chondroitin sulfate c (galnac6s-glca), degradation product 2 => d-glucuronate + chondroitin sulfate c (galnac6s-glca), degradation product 3  (lysosome)
   Genes: Gusb

25. Beta-N-Acetylhexosaminidase A, Lysosomal
   2 h2o + chondroitin sulfate c (galnac6s-glca), degradation product 3 => H+ + sulfate + n-acetyl-d-galactosamine + chondroitin sulfate c (galnac6s-glca), degradation product 5  (lysosome)
   Genes: Hexa or (Hexa and LOC100756663 and LOC100756951 and LOC100766960)

26. degradation of proteoglycan linkage region, lysosomal
   4 h2o + chondroitin sulfate c (galnac6s-glca), degradation product 5 => H+ + 2 d-galactose + d-glucuronate + sulfate + aldehydo-d-xylose  (lysosome)

27. N-acetylgalactosamine-6-sulfatase, lysosomal
   h2o + chondroitin sulfate c (galnac6s-glca), degradation product 3 <=> H+ + sulfate + chondroitin sulfate c (galnac6s-glca), degradation product 4  (lysosome)
   Genes: Ctsa and Glb1 and Galns and Neu1

28. beta-N-acetylhexosaminidase, lysosomal
   h2o + chondroitin sulfate c (galnac6s-glca), degradation product 4 => n-acetyl-d-galactosamine + chondroitin sulfate c (galnac6s-glca), degradation product 5  (lysosome)
   Genes: Hexa or (Hexa and LOC100756663 and LOC100756951 and LOC100766960)

29. N-acetylgalactosamine-6-sulfatase, lysosomal
   h2o + chondroitin sulfate d (glcnac6s-glca2s), free chain <=> H+ + sulfate + chondroitin sulfate d (glcnac6s-glca2s), degradation product 1  (lysosome)
   Genes: Ctsa and Glb1 and Galns and Neu1

30. beta-N-acetylhexosaminidase, lysosomal
   h2o + chondroitin sulfate d (glcnac6s-glca2s), degradation product 1 => n-acetyl-d-galactosamine + chondroitin sulfate d (glcnac6s-glca2s), degradation product 2  (lysosome)
   Genes: Hexa or (Hexa and LOC100756663 and LOC100756951 and LOC100766960)

31. glucuronate-2-sulfatase, lysosomal
   h2o + chondroitin sulfate d (glcnac6s-glca2s), degradation product 2 => H+ + sulfate + chondroitin sulfate d (glcnac6s-glca2s), degradation product 3  (lysosome)

32. beta-glucuronidase, lysosomal
   h2o + chondroitin sulfate d (glcnac6s-glca2s), degradation product 3 => d-glucuronate + chondroitin sulfate d (glcnac6s-glca2s), degradation product 4  (lysosome)
   Genes: Gusb

33. Beta-N-Acetylhexosaminidase A, Lysosomal
   2 h2o + chondroitin sulfate d (glcnac6s-glca2s), degradation product 4 => H+ + sulfate + n-acetyl-d-galactosamine + chondroitin sulfate d (glcnac6s-glca2s), degradation product 6  (lysosome)
   Genes: Hexa or (Hexa and LOC100756663 and LOC100756951 and LOC100766960)

34. glucuronate-2-sulfatase, lysosomal
   h2o + chondroitin sulfate d (glcnac6s-glca2s), degradation product 6 => H+ + sulfate + chondroitin sulfate c (galnac6s-glca), degradation product 5  (lysosome)

35. N-acetylgalactosamine-6-sulfatase, lysosomal
   h2o + chondroitin sulfate d (glcnac6s-glca2s), degradation product 4 <=> H+ + sulfate + chondroitin sulfate d (glcnac6s-glca2s), degradation product 5  (lysosome)
   Genes: Ctsa and Glb1 and Galns and Neu1

36. beta-N-acetylhexosaminidase, lysosomal
   h2o + chondroitin sulfate d (glcnac6s-glca2s), degradation product 5 => n-acetyl-d-galactosamine + chondroitin sulfate d (glcnac6s-glca2s), degradation product 6  (lysosome)
   Genes: Hexa or (Hexa and LOC100756663 and LOC100756951 and LOC100766960)

37. chondroitin sulfate B proteoglycan protease, lysosome (endosome)
   h2o + chondroitin sulfate b / dermatan sulfate (idoa2s-galnac4s) proteoglycan => protein-linked serine residue (glycosaminoglycan attachment site) + chondroitin sulfate b / dermatan sulfate (idoa2s-galnac4s), free chain  (lysosome)
   Genes: Hyal1

38. Beta-N-Acetylhexosaminidase A, Lysosomal
   2 h2o + chondroitin sulfate b / dermatan sulfate (idoa2s-galnac4s), free chain => H+ + sulfate + n-acetyl-d-galactosamine + chondroitin sulfate b / dermatan sulfate (idoa2s-galnac4s), degradation product 2  (lysosome)
   Genes: Hexa or (Hexa and LOC100756663 and LOC100756951 and LOC100766960)

39. chondroitin sulfate C proteoglycan protease, lysosome (endosome)
   h2o + chondroitin sulfate c (galnac6s-glca) proteoglycan => protein-linked serine residue (glycosaminoglycan attachment site) + chondroitin sulfate c (galnac6s-glca), free chain  (lysosome)
   Genes: Hyal1

40. Beta-N-Acetylhexosaminidase A, Lysosomal
   2 h2o + chondroitin sulfate c (galnac6s-glca), free chain => H+ + sulfate + n-acetyl-d-galactosamine + chondroitin sulfate c (galnac6s-glca), degradation product 2  (lysosome)
   Genes: Hexa or (Hexa and LOC100756663 and LOC100756951 and LOC100766960)

41. chondroitin sulfate D proteoglycan protease, lysosome (endosome)
   h2o + chondroitin sulfate d (glcnac6s-glca2s) proteoglycan => protein-linked serine residue (glycosaminoglycan attachment site) + chondroitin sulfate d (glcnac6s-glca2s), free chain  (lysosome)
   Genes: Hyal1

42. Beta-N-Acetylhexosaminidase A, Lysosomal
   2 h2o + chondroitin sulfate d (glcnac6s-glca2s), free chain => H+ + sulfate + n-acetyl-d-galactosamine + chondroitin sulfate d (glcnac6s-glca2s), degradation product 2  (lysosome)
   Genes: Hexa or (Hexa and LOC100756663 and LOC100756951 and LOC100766960)

43. chondroitin sulfate E proteoglycan protease, lysosome (endosome)
   h2o + chondroitin sulfate e (galnac4,6dis-glca) proteoglycan => protein-linked serine residue (glycosaminoglycan attachment site) + chondroitin sulfate e (galnac4,6dis-glca), free chain  (lysosome)
   Genes: Hyal1

44. Beta-N-Acetylhexosaminidase A, Lysosomal
   3 h2o + chondroitin sulfate e (galnac4,6dis-glca), free chain => 2 H+ + 2 sulfate + n-acetyl-d-galactosamine + chondroitin sulfate e (galnac4,6dis-glca), degradation product 3  (lysosome)
   Genes: Hexa or (Hexa and LOC100756663 and LOC100756951 and LOC100766960)

Genes: Hyal1, Gusb, Idua, Hexa, LOC100756663, LOC100756951, LOC100766960, Ids, Arsb, Ctsa, Glb1, Galns, Neu1

Subsystem: CHONDROITIN SULFATE DEGRADATION